Path2Models BMID000000142320: genome-scale metabolic model of Bdellovibrio bacteriovorus str. Tiberius
Generated automatically from KEGG and MetaCyc with the SuBliMinaL Toolbox for the Path2Models project (PMID 24180668). The file also holds 829 placeholder transport steps without genes, one for each metabolite, which are not listed.

The model has 756 reactions, 1600 metabolites and 423 genes. Metabolites by compartment: intracellular 784, extracellular 783, biomass 33.
The model assigns no subsystems; reactions are grouped by the KEGG pathway of their KEGG reaction, so a group may be only a fragment of its pathway. Arrows are two-way because the pipeline did not curate directions.

Subsystems (reactions, genes):
- Purine metabolism: 72, 54
- Pyrimidine metabolism: 63, 44
- Glycolysis / Gluconeogenesis: 36, 28
- Fatty acid degradation: 35, 12
- Valine, leucine and isoleucine degradation: 30, 25
- Arginine and proline metabolism: 27, 15
- Pyruvate metabolism: 26, 27
- Carbon fixation pathways in prokaryotes: 26, 38
- Fatty acid elongation: 26, 8
- Alanine, aspartate and glutamate metabolism: 26, 18
- Citrate cycle (TCA cycle): 25, 23
- Aminoacyl-tRNA biosynthesis: 25, 27
- Amino sugar and nucleotide sugar metabolism: 23, 19
- Fatty acid biosynthesis: 21, 13
- Ubiquinone and other terpenoid-quinone biosynthesis: 21, 15
- One carbon pool by folate: 21, 10
- Carbon fixation in photosynthetic organisms: 20, 16
- Methane metabolism: 19, 24
- Glycine, serine and threonine metabolism: 18, 18
- Nitrogen metabolism: 18, 11
- Propanoate metabolism: 17, 14
- Folate biosynthesis: 17, 10
- Tyrosine metabolism: 16, 9
- Cysteine and methionine metabolism: 16, 14
- Pentose phosphate pathway: 15, 12
- Butanoate metabolism: 15, 17
- Phenylalanine, tyrosine and tryptophan biosynthesis: 15, 8
- Reactions with no subsystem: 14, 20
- Glyoxylate and dicarboxylate metabolism: 14, 17
- Pantothenate and CoA biosynthesis: 14, 10
- Peptidoglycan biosynthesis: 14, 11
- Lipopolysaccharide biosynthesis: 14, 13
- Porphyrin and chlorophyll metabolism: 14, 12
- Nicotinate and nicotinamide metabolism: 13, 7
- Lysine biosynthesis: 12, 13
- Glycerophospholipid metabolism: 12, 15
- Glutathione metabolism: 12, 15
- Terpenoid backbone biosynthesis: 11, 9
- Phenylalanine metabolism: 11, 9
- Starch and sucrose metabolism: 10, 7
- Biosynthesis of unsaturated fatty acids: 10, 10
- Tryptophan metabolism: 10, 10
- Galactose metabolism: 9, 5
- Lysine degradation: 9, 11
- Riboflavin metabolism: 9, 5
- Fructose and mannose metabolism: 8, 6
- Valine, leucine and isoleucine biosynthesis: 8, 4
- Histidine metabolism: 8, 8
- Vitamin B6 metabolism: 7, 3
- Inositol phosphate metabolism: 6, 3
- Benzoate degradation: 6, 8
- D-Glutamine and D-glutamate metabolism: 6, 7
- beta-Alanine metabolism: 6, 5
- Selenocompound metabolism: 6, 4
- Biotin metabolism: 6, 6
- Cyanoamino acid metabolism: 5, 4
- Streptomycin biosynthesis: 5, 5
- Lipoic acid metabolism: 4, 2
- Pentose and glucuronate interconversions: 3, 3
- Synthesis and degradation of ketone bodies: 3, 5
- Taurine and hypotaurine metabolism: 3, 4
- Glucosinolate biosynthesis: 3, 3
- Geraniol degradation: 3, 2
- Isoquinoline alkaloid biosynthesis: 3, 3
- Glycerolipid metabolism: 3, 4
- Arachidonic acid metabolism: 3, 4
- Thiamine metabolism: 3, 4
- Aminobenzoate degradation: 2, 3
- Sulfur metabolism: 2, 3
- Penicillin and cephalosporin biosynthesis: 2, 2
- Styrene degradation: 2, 2
- Tropane, piperidine and pyridine alkaloid biosynthesis: 2, 2
- Caprolactam degradation: 2, 2
- D-Alanine metabolism: 2, 2
- Polyketide sugar unit biosynthesis: 2, 2
- Chloroalkane and chloroalkene degradation: 2, 2
- Naphthalene degradation: 2, 2
- Limonene and pinene degradation: 2, 1
- Primary bile acid biosynthesis: 2, 1
- N-Glycan biosynthesis: 2, 3
- Retinol metabolism: 2, 2
- Ascorbate and aldarate metabolism: 1, 1
- Biosynthesis of siderophore group nonribosomal peptides: 1, 1
- Novobiocin biosynthesis: 1, 2
- Dioxin degradation: 1, 1
- Butirosin and neomycin biosynthesis: 1, 1
- Biosynthesis of vancomycin group antibiotics: 1, 1
- Tetracycline biosynthesis: 1, 1
- Aflatoxin biosynthesis: 1, 1
- Zeatin biosynthesis: 1, 1
- Xylene degradation: 1, 1
- Biosynthesis of ansamycins: 1, 1
- Phosphonate and phosphinate metabolism: 1, 1
- Toluene degradation: 1, 1

Biomass reaction BIOMASS_REACTION: glycine + L-tyrosine zwitterion + L-aspartate(1-) + L-lysinium(1+) + L-threonine zwitterion + L-isoleucine zwitterion + L-leucine zwitterion + L-valine zwitterion + L-argininium(1+) + L-asparagine zwitterion + glutamate(1-) + L-glutamine zwitterion + L-proline + L-histidine zwitterion + L-alanine zwitterion + L-serine + L-cysteine zwitterion + L-methionine zwitterion + L-phenylalanine + L-tryptophan zwitterion + AMP + GMP(3-) + CMP + UMP(2-) + dAMP + dGMP(2-) + dCMP(2-) + dTMP + glycogen + ATP => ADP + phosphate + biomass